EMBL GEMs Desulfovibrio desulfuricans subsp desulfuricans DSM 642: Transport, extracellular
Organism: Desulfovibrio desulfuricans subsp desulfuricans DSM 642
30 reactions and 20 genes.
The model file names no subsystems; reactions are grouped by the subsystem or pathway that their identifiers have in BiGG, VMH, KEGG or MetaCyc, so a group may be only a fragment of its pathway.

- 4-Aminobutanoate [extracellular space] + H+ [extracellular space] ⇌ 4-Aminobutanoate [cytosol] + H+ [cytosol]. 4 aminobutyrate reversible transport in via proton symport, no gene assigned.
- Acetaldehyde [extracellular space] ⇌ Acetaldehyde [cytosol]. Acetaldehyde reversible transport, spontaneous (no gene).
- 2-Oxoglutarate [cytosol] + L-Malate [extracellular space] ⇌ L-Malate [cytosol] + 2-Oxoglutarate [extracellular space]. Alpha ketoglutaratemalate transporter, encoded by WP_022659686.1.
- L-Alanine [extracellular space] + Sodium [extracellular space] → L-Alanine [cytosol] + Sodium [cytosol]. Alanine-Sodium symporter, encoded by J8J02_RS03725.
- Benzoate [extracellular space] ⇌ Benzoate [cytosol]. Benzoate transport (diffusion), spontaneous (no gene).
- 1,5-Diaminopentane [cytosol] + H+ [extracellular space] + L-Lysine [extracellular space] → H+ [cytosol] + L-Lysine [cytosol] + 1,5-Diaminopentane [extracellular space]. Lysine/Cadaverine antiporter, encoded by J8J02_RS12025.
- Choline [extracellular space] + H+ [extracellular space] ⇌ Choline [cytosol] + H+ [cytosol]. Choline transport via proton symport, no gene assigned.
- Succinate [cytosol] + Citrate [extracellular space] → Citrate [cytosol] + Succinate [extracellular space]. Citrate transport via succinate antiport, encoded by WP_022657273.1.
- CO2 [extracellular space] ⇌ CO2 [cytosol]. CO2 transporter via diffusion, spontaneous (no gene).
- H+ [extracellular space] + D-Lactate [extracellular space] ⇌ H+ [cytosol] + D-Lactate [cytosol]. D lactate transport via proton symport, encoded by J8J02_RS02320 or J8J02_RS14495.
- D-Glyceraldehyde [extracellular space] ⇌ D-Glyceraldehyde [cytosol]. Glyceraldehyde facilitated diffusion, encoded by J8J02_RS07745.
- Glycolate [extracellular space] + H+ [extracellular space] ⇌ Glycolate [cytosol] + H+ [cytosol]. Glycolate transport via proton symport, reversible, encoded by J8J02_RS14495.
- Glycerol [cytosol] ⇌ Glycerol [extracellular space]. Glycerol transport via channel, encoded by J8J02_RS07745.
- Reduced glutathione [extracellular space] → Reduced glutathione [cytosol]. Glutathione transport, no gene assigned.
- Guanine [extracellular space] + H+ [extracellular space] → Guanine [cytosol] + H+ [cytosol]. Guanine reversible transport via proton symport, encoded by J8J02_RS13570.
- H2O [extracellular space] ⇌ H2O [cytosol]. H2O transport via diffusion, spontaneous (no gene).
- Hydrogen sulfide [extracellular space] ⇌ Hydrogen sulfide [cytosol]. H2St, spontaneous (no gene).
- H+ [extracellular space] + Hypoxanthine [extracellular space] → H+ [cytosol] + Hypoxanthine [cytosol]. Hypoxanthine reversible transport via proton symport, encoded by J8J02_RS13570.
- H+ [extracellular space] + L-Idonate [extracellular space] ⇌ H+ [cytosol] + L-Idonate [cytosol]. L-idonate transport via proton symport, reversible (EC 3.6.3), encoded by J8J02_RS03375.
- H+ [extracellular space] + Potassium [extracellular space] → H+ [cytosol] + Potassium [cytosol]. Potassium reversible transport  via proton symport, encoded by J8J02_RS14490 or J8J02_RS06380 or WP_022659509.1 or (J8J02_RS12035 and WP_022659509.1).
- H+ [extracellular space] + L-Lactate [extracellular space] ⇌ H+ [cytosol] + L-Lactate [cytosol]. L lactate reversible transport via proton symport, encoded by J8J02_RS14495.
- Sodium [cytosol] + H+ [extracellular space] → H+ [cytosol] + Sodium [extracellular space]. Sodium proton antiporter  HNA is 11, encoded by WP_022658765.1.
- Ammonium [extracellular space] ⇌ Ammonium [cytosol]. Ammonia reversible transport, encoded by WP_022657719.1 or J8J02_RS08715 (can also be spontaneous).
- Nitric oxide [extracellular space] ⇌ Nitric oxide [cytosol]. NO transport (diffusion), no gene assigned.
- O2 [extracellular space] ⇌ O2 [cytosol]. O2 transport  diffusion, spontaneous (no gene).
- H+ [extracellular space] + Phosphate [extracellular space] ⇌ H+ [cytosol] + Phosphate [cytosol]. Phosphate reversible transport via symport, encoded by J8J02_RS02470.
- H+ [extracellular space] + L-Proline [extracellular space] ⇌ H+ [cytosol] + L-Proline [cytosol]. L proline reversible transport via proton symport, encoded by WP_022658642.1.
- 2 Sodium [extracellular space] + Sulfate [extracellular space] → 2 Sodium [cytosol] + Sulfate [cytosol]. SO4t4 2, encoded by J8J02_RS11105.
- Uracil [extracellular space] ⇌ Uracil [cytosol]. Uracil transport via facilated diffusion, encoded by J8J02_RS06505.
- Urea [extracellular space] ⇌ Urea [cytosol]. Urea transport via facilitate diffusion, encoded by J8J02_RS07745.